Tryptophan metabolism in Escherichia coli 2730350
Subsystem of AGORA2 Escherichia coli 2730350, a genome-scale metabolic model of Escherichia coli 2730350, version 2.01. It holds 18 reactions and 28 genes.

reaction | equation | compartment | EC | gene rule | PMID
5-Hydroxy-L-Tryptophan Decarboxy-Lyase | 5-hydroxy-L-tryptophan + proton → Carbon dioxide + Serotonin | cytosol | 4.1.1.28 | EC2730350_RS20515 or WP_001005579.1 | -
5-Hydroxykynurenamine Decarboxy-Lyase | 5-hydroxykynurenine + proton → 5-Hydroxykynurenamine + Carbon dioxide | cytosol | 4.1.1.28 | WP_001005579.1 or EC2730350_RS20515 | -
Acetyl Coenzyme A C-Acetyltransferase | 2 Acetyl-CoA ⇌ Acetoacetyl-CoA + Coenzyme A | cytosol | 2.3.1.9 | (WP_001392888.1 or EC2730350_RS19805 or EC2730350_RS11920 or EC2730350_RS11345 or WP_001392422.1) or (EC2730350_RS14415 or EC2730350_RS19805 or EC2730350_RS11920 or WP_000786527.1 or EC2730350_RS11345 or WP_000656029.1) | -
anthranilate synthase | chorismate + L-glutamine → anthranilate + L-glutamate + proton + Pyruvate | cytosol | 4.1.3.27 | 1116005.3.1295_2_5.peg or 1116005.3.1296_1.peg | -
anthranilate phosphoribosyltransferase | anthranilate + 5-Phospho-alpha-D-ribose 1-diphosphate → Diphosphate + N-(5-Phospho-D-ribosyl)anthranilate | cytosol | 2.4.2.18 | 1116005.3.1295_2_5.peg | -
phosphoribosylanthranilate isomerase | N-(5-Phospho-D-ribosyl)anthranilate ⇌ 1-(2-Carboxyphenylamino)-1-deoxy-D-ribulose 5-phosphate | cytosol | 5.3.1.24 | 1116005.3.1294_9_6.peg | -
indole-3-glycerol-phosphate synthase | 1-(2-Carboxyphenylamino)-1-deoxy-D-ribulose 5-phosphate + proton → C-(3-Indolyl)-glycerol 3-phosphate + Carbon dioxide + Water | cytosol | 4.1.1.48 | 1116005.3.1294_9_6.peg | -
tryptophan synthase (indoleglycerol phosphate) | C-(3-Indolyl)-glycerol 3-phosphate + L-serine → Glyceraldehyde 3-phosphate + Water + L-tryptophan | cytosol | 4.2.1.20 | 1116005.3.1292_10.peg or 1116005.3.1293_11.peg | -
(1S,2R)-1-C-(indol-3-yl)glycerol 3-phosphate | C-(3-Indolyl)-glycerol 3-phosphate ⇌ Glyceraldehyde 3-phosphate + Indole | cytosol | 4.2.1.20 | (EC2730350_RS06595 and EC2730350_RS06600) or EC2730350_RS01670 | -
tryptophan synthase (indole) | Indole + L-serine → Water + L-tryptophan | cytosol | 4.2.1.122, 4.2.1.20 | (EC2730350_RS06600 and EC2730350_RS06595) or EC2730350_RS01670 | -
L-Tryptophan Decarboxy-Lyase | proton + L-tryptophan → Carbon dioxide + Tryptamine | cytosol | 4.1.1.28 | EC2730350_RS20515 or WP_001005579.1 | -
Tryptophan 2-monooxygenase | O2 + L-tryptophan → Carbon dioxide + Water + Indole-3-acetamide | cytosol | 1.13.12.3 | - | -
Tryptophanase (L-tryptophan) irreversible | Water + L-tryptophan → Indole + Ammonium + Pyruvate | cytosol | - | - | -
anthranilate synthase 2 | chorismate + Ammonium → anthranilate + Water + proton + Pyruvate | cytosol | 4.1.3.27 | (EC2730350_RS06610 and EC2730350_RS06615) or (EC2730350_RS01500 or WP_000052202.1) | -
5-(2-Formylethyl)-4,6-dihydroxypicolinate: NADP+ Oxidoreductase | 5-(beta-Formylethyl)-4,6-dihydroxypicolinate + Water + Nicotinamide adenine dinucleotide phosphate ⇌ 5-(beta-Carboxyethyl)-4,6-dihydroxypicolinate + 2 proton + Nicotinamide adenine dinucleotide phosphate - reduced | cytosol | - | WP_000799956.1 or WP_001289163.1 or EC2730350_RS17635 | -
5-(2-Formylethyl)-4,6-dihydroxypicolinate: NAD+ Oxidoreductase | 5-(beta-Formylethyl)-4,6-dihydroxypicolinate + Water + Nicotinamide adenine dinucleotide ⇌ 5-(beta-Carboxyethyl)-4,6-dihydroxypicolinate + 2 proton + Nicotinamide adenine dinucleotide - reduced | cytosol | - | EC2730350_RS17635 or WP_000799956.1 or WP_001289163.1 | -
Catalase | 2 3-hydroxyanthranilate + 4 O2 → Cinnavalininate + 2 Hydrogen peroxide + 4 proton + 2 superoxide | cytosol | 1.11.1.6 | EC2730350_RS20445 or EC2730350_RS08735 | -
Picolinic Acid Decarboxylase | cis,cis-2-amino-3-(3-oxoprop-1-enyl)but-2-enedioate + proton → 2-aminomuconate 6-semialdehyde(1-) + Carbon dioxide | cytosol | 4.1.1.45 | WP_001265681.1 | -

Genes: EC2730350_RS20515, WP_001005579.1, WP_001392888.1, EC2730350_RS19805, EC2730350_RS11920, EC2730350_RS11345, WP_001392422.1, EC2730350_RS14415, WP_000786527.1, WP_000656029.1, 1116005.3.1295_2_5.peg, 1116005.3.1296_1.peg, EC2730350_RS06610, EC2730350_RS06615, EC2730350_RS01500, WP_000052202.1, WP_000799956.1, WP_001289163.1, EC2730350_RS17635, EC2730350_RS20445, EC2730350_RS08735, 1116005.3.1294_9_6.peg, WP_001265681.1, 1116005.3.1292_10.peg, 1116005.3.1293_11.peg, EC2730350_RS06600, EC2730350_RS06595, EC2730350_RS01670